One subsystem of P3_A8 (Mvgnu/glyclact), a genome-scale metabolic model of an organism or community that the file does not name: 14 reactions and 3 genes.
The model file names no subsystems; reactions are grouped by the subsystem or pathway that their identifiers have in BiGG, VMH, KEGG or MetaCyc, so a group may be only a fragment of its pathway.

reaction | equation | compartment | EC | gene rule | PMID
Fatty acid  CoA ligase  tetradecenoate | ATP + CoA + Tetradecenoate (n-C14:1) → AMP + Diphosphate + Tetradecenoyl-CoA (n-C14:1CoA) | cytosol | 6.2.1.3 | LAMEPOGC_02757 | -
Fatty acid  CoA ligase  pentanoate | ATP + CoA + Pentanoate → AMP + Diphosphate + Pentanoyl-CoA | cytosol | - | LAMEPOGC_02757 | -
Fatty acid  CoA ligase  hexanoate | ATP + CoA + Hexanoate (n-C6:0) → AMP + Hexanoyl-CoA (n-C6:0CoA) + Diphosphate | cytosol | - | LAMEPOGC_02757 | -
FAO11 | ATP + 8 CoA + 6 FAD + 7 H2O + Hexadecenoate (n-C16:1) + 7 NAD+ → 8 Acetyl-CoA + AMP + 6 FADH2 + 7 H+ + 7 NADH + Diphosphate | cytosol | - | - | -
Fatty acid synthase  n C80   lumped reaction | Acetyl-CoA + 8 H+ + 3 Malonyl CoA + 6 NADPH → 3 CO2 + 4 CoA + 2 H2O + 6 NADP+ + Octanoate (n-C8:0) | cytosol | 2.3.1.85 | LAMEPOGC_02205 and LAMEPOGC_05574 | -
Fatty acid synthase  n C100 | 3 H+ + Malonyl CoA + 2 NADPH + Octanoate (n-C8:0) → CO2 + CoA + Decanoate (n-C10:0) + H2O + 2 NADP+ | cytosol | 2.3.1.85 | LAMEPOGC_02205 and LAMEPOGC_05574 | -
Fatty acid synthase  n C120 | Decanoate (n-C10:0) + 3 H+ + Malonyl CoA + 2 NADPH → CO2 + CoA + Dodecanoate (n-C12:0) + H2O + 2 NADP+ | cytosol | 2.3.1.85 | LAMEPOGC_02205 and LAMEPOGC_05574 | -
Fatty acid synthase  n C140 | Dodecanoate (n-C12:0) + 3 H+ + Malonyl CoA + 2 NADPH → CO2 + CoA + H2O + 2 NADP+ + Tetradecanoate (n-C14:0) | cytosol | 2.3.1.85 | LAMEPOGC_02205 and LAMEPOGC_05574 | -
Fatty acid synthase  n C160 | 3 H+ + Malonyl CoA + 2 NADPH + Tetradecanoate (n-C14:0) → CO2 + CoA + H2O + Hexadecanoate (n-C16:0) + 2 NADP+ | cytosol | 2.3.1.85 | LAMEPOGC_02205 and LAMEPOGC_05574 | -
Fatty acid synthase  n C180 | 3 H+ + Hexadecanoate (n-C16:0) + Malonyl CoA + 2 NADPH → CO2 + CoA + H2O + 2 NADP+ + Octadecanoate (n-C18:0) | cytosol | 2.3.1.85 | LAMEPOGC_02205 and LAMEPOGC_05574 | -
Fatty acid oxidation (octadecanoate) | ATP + 9 CoA + 8 FAD + 8 H2O + 8 NAD+ + Octadecanoate (n-C18:0) → 9 Acetyl-CoA + AMP + 8 FADH2 + 8 H+ + 8 NADH + Diphosphate | cytosol | - | - | -
Fatty acid synthase  n C181 | 4 H+ + Hexadecanoate (n-C16:0) + Malonyl CoA + 3 NADPH + O2 → CO2 + CoA + 3 H2O + 3 NADP+ + Octadecenoate (n-C18:1) | cytosol | - | LAMEPOGC_02205 and LAMEPOGC_05574 | -
Fatty acid synthase  n C161 | 4 H+ + Malonyl CoA + 3 NADPH + O2 + Tetradecanoate (n-C14:0) → CO2 + CoA + 3 H2O + Hexadecenoate (n-C16:1) + 3 NADP+ | cytosol | - | LAMEPOGC_02205 and LAMEPOGC_05574 | -
Long-Chain-Fatty-Acid Coenzyme A Ligase | ATP + CoA + Dodecanoate (n-C12:0) → AMP + Dodecanoyl-CoA (n-C12:0CoA) + Diphosphate | cytosol | - | LAMEPOGC_02757 | -

Subsystem: Fatty Acid Metabolism